Cardiolipin Biosynthesis CL(18:2(9Z,12Z)/20:3(5Z,8Z,11Z)/20:5(5Z,8Z,11Z,14Z,17Z)/20:5(5Z,8Z,11Z,14Z,17Z)) (SMP0085396, PW086414)

Organism: Caenorhabditis elegans
Category: Metabolite Pathway / Metabolic

Reactions and transport:
1. NADH + Dihydroxyacetone phosphate + Hydrogen Ion => NAD + Glycerol 3-phosphate; enzyme: Glycerol-3-phosphate dehydrogenase [NAD(+)], cytoplasmic (gpdh-2)
2. Linoleoyl-CoA + Glycerol 3-phosphate => Coenzyme A + LPA(18:2(9Z,12Z)/0:0); enzyme: Probable glycerol-3-phosphate acyltransferase, mitochondrial (acl-6)
3. LPA(18:2(9Z,12Z)/0:0) + Meadoyl-CoA => Coenzyme A + PA(18:2(9Z,12Z)/20:3(5Z,8Z,11Z)); enzyme: Putative 1-acyl-sn-glycerol-3-phosphate acyltransferase acl-1 (acl-1)
4. Transport: PA(18:2(9Z,12Z)/20:3(5Z,8Z,11Z)) [Mitochondrial Outer Membrane] => PA(18:2(9Z,12Z)/20:3(5Z,8Z,11Z)) [Mitochondrial Inner Membrane]
5. Cytidine triphosphate + PA(18:2(9Z,12Z)/20:3(5Z,8Z,11Z)) => CDP-DG(18:2(9Z,12Z)/20:3(5Z,8Z,11Z)) + Pyrophosphate; enzyme: Phosphatidate cytidylyltransferase (cdgs-1); EC 2.7.7.41
6. CDP-DG(18:2(9Z,12Z)/20:3(5Z,8Z,11Z)) + Glycerol 3-phosphate => Cytidine monophosphate + PGP(18:2(9Z,12Z)/20:3(5Z,8Z,11Z)); enzyme: CDP-diacylglycerol--glycerol-3-phosphate 3-phosphatidyltransferase (pgs-1); EC 2.7.8.5
7. Water + PGP(18:2(9Z,12Z)/20:3(5Z,8Z,11Z)) => PG(18:2(9Z,12Z)/20:3(5Z,8Z,11Z)) + Phosphate; enzyme: Uncharacterized protein (F13D11.3)
8. PG(18:2(9Z,12Z)/20:3(5Z,8Z,11Z)) + CDP-DG(20:5(5Z,8Z,11Z,14Z,17Z)/20:5(5Z,8Z,11Z,14Z,17Z)) => Cytidine monophosphate + CL(18:2(9Z,12Z)/20:3(5Z,8Z,11Z)/20:5(5Z,8Z,11Z,14Z,17Z)/20:5(5Z,8Z,11Z,14Z,17Z)); enzyme: Probable cardiolipin synthase (CMP-forming) (crls-1)

Linked pathways:
Glycolysis via Dihydroxyacetone phosphate

Proteins:
Probable glycerol-3-phosphate dehydrogenase 2 (gpdh-2, P34517); Probable cardiolipin synthase (CMP-forming) (crls-1, O01916); Uncharacterized protein (F13D11.3, Q19388); CDP-diacylglycerol--glycerol-3-phosphate 3-phosphatidyltransferase (pgs-1, Q9BL79); Phosphatidate cytidylyltransferase (cdgs-1, P53439); Putative 1-acyl-sn-glycerol-3-phosphate acyltransferase acl-1 (acl-1, Q93841); Probable glycerol-3-phosphate acyltransferase, mitochondrial (acl-6, Q22949)

Metabolites:
CDP-DG(18:2(9Z,12Z)/20:3(5Z,8Z,11Z)); CDP-DG(20:5(5Z,8Z,11Z,14Z,17Z)/20:5(5Z,8Z,11Z,14Z,17Z)); CL(18:2(9Z,12Z)/20:3(5Z,8Z,11Z)/20:5(5Z,8Z,11Z,14Z,17Z)/20:5(5Z,8Z,11Z,14Z,17Z)); Coenzyme A; Cytidine monophosphate; Cytidine triphosphate; Dihydroxyacetone phosphate; Glycerol 3-phosphate; Hydrogen Ion; LPA(18:2(9Z,12Z)/0:0); Linoleoyl-CoA; Meadoyl-CoA; NAD; NADH; PA(18:2(9Z,12Z)/20:3(5Z,8Z,11Z)); PG(18:2(9Z,12Z)/20:3(5Z,8Z,11Z)); PGP(18:2(9Z,12Z)/20:3(5Z,8Z,11Z)); Phosphate; Pyrophosphate; Water

Description:
Cardiolipin (CL) is an important component of the inner mitochondrial membrane where it constitutes about 20% of the total lipid composition. It is essential for the optimal function of numerous enzymes that are involved in mitochondrial energy metabolism (Wikipedia). Cardiolipin biosynthesis occurs mainly in the mitochondria, but there also exists an alternative synthesis route for CDP-diacylglycerol that takes place in the endoplasmic reticulum. This second route may supplement this pathway. All membrane-localized enzymes are coloured dark green in the image. First, dihydroxyacetone phosphate (or glycerone phosphate) from glycolysis is used by the cytosolic enzyme glycerol-3-phosphate dehydrogenase [NAD(+)] to synthesize sn-glycerol 3-phosphate. Second, the mitochondrial outer membrane enzyme glycerol-3-phosphate acyltransferase esterifies an acyl-group to the sn-1 position of sn-glycerol 3-phosphate to form 1-acyl-sn-glycerol 3-phosphate (lysophosphatidic acid or LPA). Third, the enzyme 1-acyl-sn-glycerol-3-phosphate acyltransferase converts LPA into phosphatidic acid (PA or 1,2-diacyl-sn-glycerol 3-phosphate) by esterifying an acyl-group to the sn-2 position of the glycerol backbone. PA is then transferred to the inner mitochondrial membrane to continue cardiolipin synthesis. Fourth, magnesium-dependent phosphatidate cytidylyltransferase catalyzes the conversion of PA into CDP-diacylglycerol. Fifth, CDP-diacylglycerol--glycerol-3-phosphate 3-phosphatidyltransferase synthesizes phosphatidylglycerophosphate (PGP). Sixth, phosphatidylglycerophosphatase and protein-tyrosine phosphatase dephosphorylates PGP to form phosphatidylglycerol (PG). Last, cardiolipin synthase catalyzes the synthesis of cardiolipin by transferring a phosphatidyl group from a second CDP-diacylglycerol to PG.

References:
PMID 22409430, PMID 28978773, PMID 26121959, PMID 7906398, PMID 9851916, PMID 24449268